SRR22360839_bin.5 (ParkinsonLab/Chicken_microbiome): 2,4,6-trichlorophenol degradation
Organism: an organism or community that the file does not name
3 reactions and 1 gene.

reaction | equation | compartment | EC | gene rule | PMID
rxn02141_c0: 3-oxoadipate:NAD+ oxidoreductase | H+ + NADH + Maleylacetate -> NAD + 3-Oxoadipate | cytosol | 1.3.1.32 | k141_16491_4645_3191 | -
rxn02142_c0: 3-oxoadipate:NADP+ oxidoreductase | H+ + NADPH + Maleylacetate -> NADP + 3-Oxoadipate | cytosol | 1.3.1.32 | k141_16491_4645_3191 | -
rxn16086_c0: maleylacetate reductase | H+ + NADH + 5-Methylmaleylacetate -> NAD + 2-Methyl-3-oxoadipate | cytosol | 1.3.1.32 | k141_16491_4645_3191 | -